A KEGG organism pathway
Organism: Synechococcus sp. JA-2-3B'a(2-13) (Prokaryotes > Bacteria > Cyanobacteriota > Synechococcus)
Genes are placed on KEGG's reference pathway by orthology. The organism may not use every step.

Reaction sequence 1:
Step 1: UMP <=> UDP. ATP + UMP <=> ADP + UDP (R00158, EC 2.7.4.22). Catalysed by uridylate kinase: pyrH (CYB_2292).
Step 2: UDP <=> UTP. ATP + UDP <=> ADP + UTP (R00156, EC 2.7.4.6). Catalysed by nucleoside-diphosphate kinase: ndk (CYB_0270).
Step 3: UTP => CTP. ATP + UTP + Ammonia <=> ADP + Orthophosphate + CTP (R00571, EC 6.3.4.2). Catalysed by CTP synthase: pyrG (CYB_1478). Alternatively: ATP + UTP + L-Glutamine + H2O <=> ADP + Orthophosphate + CTP + L-Glutamate (R00573, EC 6.3.4.2). Catalysed by CTP synthase: pyrG.
Step 4: CTP <=> CDP. ATP + CDP <=> ADP + CTP (R00570, EC 2.7.4.6). Catalysed by nucleoside-diphosphate kinase: ndk.

Reaction sequence 2:
Step 1: L-Glutamine => Carbamoyl phosphate. 2 ATP + L-Glutamine + HCO3- + H2O <=> 2 ADP + Orthophosphate + L-Glutamate + Carbamoyl phosphate (R00575, EC 6.3.5.5). Catalysed by carbamoyl-phosphate synthase large subunit: carB (CYB_0215); carbamoyl-phosphate synthase small subunit: carA (CYB_1236).
Step 2: Carbamoyl phosphate => N-Carbamoyl-L-aspartate. Carbamoyl phosphate + L-Aspartate <=> Orthophosphate + N-Carbamoyl-L-aspartate (R01397, EC 2.1.3.2). Catalysed by aspartate carbamoyltransferase catalytic subunit: pyrB (CYB_1917).
Step 3: N-Carbamoyl-L-aspartate <=> (S)-Dihydroorotate. (S)-Dihydroorotate + H2O <=> N-Carbamoyl-L-aspartate (R01993, EC 3.5.2.3). Catalysed by dihydroorotase: CYB_1021, pyrC (CYB_2522).
Step 4: (S)-Dihydroorotate <=> Orotate. (S)-Dihydroorotate + Quinone <=> Orotate + Hydroquinone (R01868, EC 1.3.5.2). Catalysed by dihydroorotate dehydrogenase: pyrD (CYB_2280).
Step 5: Orotate + 5-Phospho-alpha-D-ribose 1-diphosphate <=> Orotidine 5'-phosphate. Orotidine 5'-phosphate + Diphosphate <=> Orotate + 5-Phospho-alpha-D-ribose 1-diphosphate (R01870, EC 2.4.2.10). Catalysed by orotate phosphoribosyltransferase: pyrE (CYB_1487).
Step 6: Orotidine 5'-phosphate => UMP. Orotidine 5'-phosphate <=> UMP + CO2 (R00965, EC 4.1.1.23). Catalysed by orotidine-5'-phosphate decarboxylase: pyrF (CYB_0343).

Reaction sequence 3 (genes listed for only part of it):
Step 1: UDP => dUDP. Reaction R02018. No gene is listed for this step.
Step 2: dUDP <=> dUTP. ATP + dUDP <=> ADP + dUTP (R02331, EC 2.7.4.6). Catalysed by nucleoside-diphosphate kinase: ndk.
Step 3: dUTP => dUMP. Reaction R02100. No gene is listed for this step.
Step 4: dUMP => dTMP. 5,10-Methylenetetrahydrofolate + dUMP + NADPH + H+ <=> Tetrahydrofolate + dTMP + NADP+ (R06613, EC 2.1.1.148). Catalysed by thymidylate synthase (FAD): thyX (CYB_1781).
Step 5: dTMP => dTDP. ATP + dTMP <=> ADP + dTDP (R02094, EC 2.7.4.9). Catalysed by dTMP kinase: tmk (CYB_0832).
Step 6: dTDP <=> dTTP. ATP + dTDP <=> ADP + dTTP (R02093, EC 2.7.4.6). Catalysed by nucleoside-diphosphate kinase: ndk.

Further reactions:
- 3-Oxopropanoate => 3-Hydroxypropanoate. 3-Hydroxypropanoate + NADP+ <=> 3-Oxopropanoate + NADPH + H+ (R09289, EC 1.1.1.-). Catalysed by 3-hydroxy acid dehydrogenase / malonic semialdehyde reductase: CYB_0857.
- Uracil => UMP. UMP + Diphosphate <=> Uracil + 5-Phospho-alpha-D-ribose 1-diphosphate (R00966, EC 2.4.2.9). Catalysed by uracil phosphoribosyltransferase: upp-1 (CYB_1933), upp-2 (CYB_2389); pyrimidine operon attenuation protein / uracil phosphoribosyltransferase: pyrR (CYB_2433).
- UMP => Uridine. UMP + H2O <=> Uridine + Orthophosphate (R00963, EC 3.1.3.5). Catalysed by 5'/3'-nucleotidase: surE-1 (CYB_0884), surE-2 (CYB_1427); 5'-nucleotidase / UDP-sugar diphosphatase: CYB_0274.
- dUMP => dUDP. ATP + dUMP <=> ADP + dUDP (R02098, EC 2.7.4.9). Catalysed by dTMP kinase: tmk.
- dUMP => Deoxyuridine. dUMP + H2O <=> Deoxyuridine + Orthophosphate (R02102, EC 3.1.3.5). Catalysed by 5'/3'-nucleotidase: surE-1, surE-2; 5'-nucleotidase / UDP-sugar diphosphatase: CYB_0274.
- dTMP => Thymidine. dTMP + H2O <=> Thymidine + Orthophosphate (R01569, EC 3.1.3.5). Catalysed by 5'/3'-nucleotidase: surE-1, surE-2; 5'-nucleotidase / UDP-sugar diphosphatase: CYB_0274.
- dTTP => dTMP. dTTP + H2O <=> dTMP + Diphosphate (R11323, EC 3.6.1.-). Catalysed by nucleoside triphosphate pyrophosphatase: maf (CYB_0709).
- UTP => UMP. UTP + H2O <=> UMP + Diphosphate (R00662, EC 3.6.1.-). Catalysed by nucleoside triphosphate pyrophosphatase: maf.
- UTP => dUTP. dUTP + Thioredoxin disulfide + H2O <=> UTP + Thioredoxin (R02023, EC 1.17.4.2). Catalysed by ribonucleotide reductase, class II: nrdJ (CYB_0734).
- CTP => CMP. CTP + H2O <=> CMP + Diphosphate (R00515, EC 3.6.1.-). Catalysed by nucleoside triphosphate pyrophosphatase: maf.
- Cytosine => Uracil. Cytosine + H2O <=> Uracil + Ammonia (R00974, EC 3.5.4.1). Catalysed by cytosine/creatinine deaminase: codA (CYB_0393), CYB_1063.
- CMP => Cytidine. CMP + H2O <=> Cytidine + Orthophosphate (R00511, EC 3.1.3.5). Catalysed by 5'/3'-nucleotidase: surE-1, surE-2; 5'-nucleotidase / UDP-sugar diphosphatase: CYB_0274.
- CMP <=> CDP. ATP + CMP <=> ADP + CDP (R00512, EC 2.7.4.25). Catalysed by pantoate ligase / CMP/dCMP kinase: panC_cmk (CYB_2425).
- dCDP <=> dCTP. ATP + dCDP <=> ADP + dCTP (R02326, EC 2.7.4.6). Catalysed by nucleoside-diphosphate kinase: ndk.
- dCMP => Deoxycytidine. dCMP + H2O <=> Deoxycytidine + Orthophosphate (R01664, EC 3.1.3.5). Catalysed by 5'/3'-nucleotidase: surE-1, surE-2; 5'-nucleotidase / UDP-sugar diphosphatase: CYB_0274.
- dCMP <=> dCDP. ATP + dCMP <=> ADP + dCDP (R01665, EC 2.7.4.25). Catalysed by pantoate ligase / CMP/dCMP kinase: panC_cmk.
- 2'-Deoxy-5-hydroxymethylcytidine-5'-diphosphate => 2'-Deoxy-5-hydroxymethylcytidine-5'-triphosphate. 2'-Deoxy-5-hydroxymethylcytidine-5'-diphosphate + ATP <=> 2'-Deoxy-5-hydroxymethylcytidine-5'-triphosphate + ADP (R00139, EC 2.7.4.6). Catalysed by nucleoside-diphosphate kinase: ndk.
- dCTP => dUTP. dCTP + H2O <=> dUTP + Ammonia (R02325, EC 3.5.4.13). Catalysed by dCTP deaminase: dcd (CYB_1670).
- CTP => dCTP. dCTP + Thioredoxin disulfide + H2O <=> CTP + Thioredoxin (R02022, EC 1.17.4.2). Catalysed by ribonucleotide reductase, class II: nrdJ.
- P1,P4-Bis(5'-uridyl) tetraphosphate => UTP. P1,P4-Bis(5'-uridyl) tetraphosphate + H2O <=> UTP + UMP (R00969, EC 3.6.1.17). Catalysed by bis(5'-nucleosidyl)-tetraphosphatase: CYB_2747.
- 5-Methylcytosine => Thymine. 5-Methylcytosine + H2O <=> Thymine + Ammonia (R01411, EC 3.5.4.1). Catalysed by cytosine/creatinine deaminase: codA, CYB_1063.
- 2',3'-Cyclic UMP => 3'-UMP. 2',3'-Cyclic UMP + H2O <=> 3'-UMP (R03538, EC 3.1.4.16). Catalysed by 2',3'-cyclic-nucleotide 2'-phosphodiesterase / 3'-nucleotidase: CYB_2932.
- 3'-UMP => Uridine. 3'-UMP + H2O <=> Uridine + Orthophosphate (R01877, EC 3.1.3.6). Catalysed by 2',3'-cyclic-nucleotide 2'-phosphodiesterase / 3'-nucleotidase: CYB_2932; 5'/3'-nucleotidase: surE-1, surE-2.
- 2',3'-Cyclic CMP => 3'-CMP. 2',3'-Cyclic CMP + H2O <=> 3'-CMP (R03929, EC 3.1.4.16). Catalysed by 2',3'-cyclic-nucleotide 2'-phosphodiesterase / 3'-nucleotidase: CYB_2932.
- 3'-CMP => Cytidine. 3'-CMP + H2O <=> Cytidine + Orthophosphate (R02370, EC 3.1.3.6). Catalysed by 2',3'-cyclic-nucleotide 2'-phosphodiesterase / 3'-nucleotidase: CYB_2932; 5'/3'-nucleotidase: surE-1, surE-2.

Name of this pathway: Pyrimidine metabolism - Synechococcus sp. JA-2-3B'a(2-13)
KEGG pathway cyb00240
Class: Metabolism > Nucleotide metabolism

Modules complete in this genome:
- Pyrimidine ribonucleotide biosynthesis, UMP => UDP/UTP,CDP/CTP (M00052)
